A KEGG organism pathway
Organism: Rhodococcus sp. P1Y (Prokaryotes > Bacteria > Actinomycetota > Rhodococcus)
Genes are placed on KEGG's reference pathway by orthology. The organism may not use every step.

## Reactions
UDP-glucose => UDP-glucuronate. UDP-glucose + H2O + 2 NAD+ <=> UDP-glucuronate + 2 NADH + 2 H+ (R00286, EC 1.1.1.22). Catalysed by UDPglucose 6-dehydrogenase: D8W71_06830.
D-Glucuronolactone <=> D-Glucarate. D-Glucuronolactone + NAD+ + 2 H2O <=> D-Glucarate + NADH + H+ (R02957, EC 1.2.1.3). Catalysed by aldehyde dehydrogenase (NAD+): D8W71_05890, D8W71_20875, D8W71_21030, D8W71_21210, D8W71_26510.
D-Glucarate <=> 5-Dehydro-4-deoxy-D-glucarate. D-Glucarate <=> 5-Dehydro-4-deoxy-D-glucarate + H2O (R02752, EC 4.2.1.40). Catalysed by glucarate dehydratase: D8W71_05600, gudD (D8W71_05615).
5-Dehydro-4-deoxy-D-glucarate <=> 2,5-Dioxopentanoate. 5-Dehydro-4-deoxy-D-glucarate <=> 2,5-Dioxopentanoate + H2O + CO2 (R02279, EC 4.2.1.41). Catalysed by 5-dehydro-4-deoxyglucarate dehydratase: D8W71_05605, D8W71_05675.
2,5-Dioxopentanoate <=> 2-Oxoglutarate. 2,5-Dioxopentanoate + NADP+ + H2O <=> 2-Oxoglutarate + NADPH + H+ (R00264, EC 1.2.1.26, 1.2.1.3). Catalysed by aldehyde dehydrogenase (NAD+): D8W71_05890, D8W71_20875, D8W71_21030, D8W71_21210, D8W71_26510; 2,5-dioxopentanoate dehydrogenase: D8W71_05610, D8W71_05670.
D-Glucarate <=> 2-Dehydro-3-deoxy-D-glucarate. D-Glucarate <=> 2-Dehydro-3-deoxy-D-glucarate + H2O (R08056, EC 4.2.1.40). Catalysed by glucarate dehydratase: D8W71_05600, gudD.
D-Galacturonate => D-Galactaro-1,5-lactone. D-Galacturonate + NAD+ <=> D-Galactaro-1,5-lactone + NADH + H+ (R10841, EC 1.1.1.203). Catalysed by uronate dehydrogenase: D8W71_05660.
D-Galactarate <=> 5-Dehydro-4-deoxy-D-glucarate. D-Galactarate <=> 5-Dehydro-4-deoxy-D-glucarate + H2O (R05608, EC 4.2.1.42). Catalysed by L-talarate/galactarate dehydratase: D8W71_05680.

## Compounds on the reference map, across all species
Pyruvate; 2-Oxoglutarate; UDP-glucose; Ascorbate; GDP-mannose; myo-Inositol; UDP-glucuronate; D-Glucuronate; D-Arabinose; D-Xylulose 5-phosphate; L-Arabinose; D-Galacturonate; 2,5-Dioxopentanoate; L-Arabinonate; D-Tagaturonate; UDP-D-galacturonate; 3-Dehydro-L-gulonate; D-Arabinono-1,4-lactone; 5-Dehydro-4-deoxy-D-glucarate; 2-Dehydro-3-deoxy-L-arabinonate; L-Gulonate; D-Glucarate; D-Arabinonate; D-Galactarate; L-Gulono-1,4-lactone; Monodehydroascorbate; L-Ribulose 5-phosphate; L-Arabinono-1,4-lactone; L-Galactono-1,4-lactone; 2-Hydroxy-3-oxopropanoate; Threonate; L-Galactose; GDP-L-galactose; D-Glucuronolactone; beta-D-Glucuronoside; 3-Dehydro-L-threonate; L-xylo-Hexulonolactone; L-Xylulose 5-phosphate; 2-Dehydro-3-deoxy-D-xylonate; 2-Dehydro-3-deoxy-D-glucarate; 1-Phospho-alpha-D-galacturonate; (4R,5S)-4,5,6-Trihydroxy-2,3-dioxohexanoate; D-Glucuronate 1-phosphate; L-Xylonate; L-Lyxonate; Dehydroascorbate; Dehydro-D-arabinono-1,4-lactone; 3-Dehydro-L-gulonate 6-phosphate; L-Gulose; L-Gulose 1-phosphate; GDP-L-gulose; beta-L-Galactose 1-phosphate; L-Galactonate; L-Ascorbate 6-phosphate; D-Galactaro-1,5-lactone; D-Galactaro-1,4-lactone; L-Galactono-1,5-lactone

The pathway described above: Ascorbate and aldarate metabolism - Rhodococcus sp. P1Y
KEGG pathway rhop00053
Class: Metabolism > Carbohydrate metabolism

## Related pathways
Citrate cycle (TCA cycle); Pentose and glucuronate interconversions; Fructose and mannose metabolism; Amino sugar and nucleotide sugar metabolism; Glyoxylate and dicarboxylate metabolism
